A KEGG organism pathway
Organism: Streptomyces sp. TN58 (Prokaryotes > Bacteria > Actinomycetota > Streptomyces)
Derived from the reference map by orthology, which does not show that the pathway is active here.

## Genes
  BSL84_13385: transcription-repair coupling factor [K03723; EC 5.6.2.4]
  BSL84_08405: excinuclease ABC subunit A [K03701]
  BSL84_29440: ABC transporter [K03701]
  BSL84_08440: excinuclease ABC subunit B [K03702]
  BSL84_08375: excinuclease ABC subunit C [K03703]
  BSL84_20400: ATP-dependent DNA helicase PcrA [K03657; EC 5.6.2.4]
  BSL84_22090: ATP-dependent DNA helicase [K03657; EC 5.6.2.4]
  BSL84_22110: ATP-dependent DNA helicase [K03657; EC 5.6.2.4]
  BSL84_08575: DNA polymerase I [K02335; EC 2.7.7.7]
  BSL84_00960: DNA ligase (NAD(+)) LigA [K01972; EC 6.5.1.2]
  BSL84_23530: DNA ligase (NAD(+)) LigA [K01972; EC 6.5.1.2]
  BSL84_14880: helicase [K10843; EC 5.6.2.4]

This pathway is Nucleotide excision repair - Streptomyces sp. TN58.
KEGG pathway sttn03420
Class: Genetic Information Processing > Replication and repair

Nucleotide excision repair (NER) is a mechanism to recognize and repair bulky DNA damage caused by compounds, environmental carcinogens, and exposure to UV-light. In humans hereditary defects in the NER pathway are linked to at least three diseases: xeroderma pigmentosum (XP), Cockayne syndrome (CS), and trichothiodystrophy (TTD). The repair of damaged DNA involves at least 30 polypeptides within two different sub-pathways of NER known as transcription-coupled repair (TCR-NER) and global genome repair (GGR-NER). TCR refers to the expedited repair of lesions located in the actively transcribed strand of genes by RNA polymerase II (RNAP II). In GGR-NER the first step of damage recognition involves XPC-hHR23B complex together with XPE complex (in prokaryotes, uvrAB complex). The following steps of GGR-NER and TCR-NER are similar.
